SRR22360839_bin.14 (ParkinsonLab/Chicken_microbiome): anteiso-branched-chain fatty acid biosynthesis
Organism: an organism or community that the file does not name
21 reactions and 3 genes.

reaction | equation | compartment | EC | gene rule | PMID
rxn05329_c0: (3R)-3-Hydroxybutanoyl-[acyl-carrier-protein] hydro-lyase | (R)-3-Hydroxybutanoyl-[acyl-carrier protein] → H2O + But-2-enoyl-[acyl-carrier protein] | cytosol | 4.2.1.59, 4.2.1.58, 4.2.1.60, 4.2.1.61 | k141_98823_1152_736 | -
rxn07981_c0: 3-hydroxyacyl-[acyl-carrier-protein] dehydratase (n-C4:0) | (R)-3-Hydroxyacyl-[acyl-carrier protein] ⇌ H2O + But-2-enoyl-[acyl-carrier protein] | cytosol | 4.2.1.59, 4.2.1.58, 4.2.1.60, 4.2.1.61 | k141_98823_1152_736 | -
rxn05330_c0: (3R)-3-Hydroxybutanoyl-[acyl-carrier-protein] hydro-lyase | D-3-Hydroxyhexanoyl-[acp] ⇌ H2O + (2E)-Hexenoyl-[acp] | cytosol | 4.2.1.59, 4.2.1.58, 4.2.1.60, 4.2.1.61 | k141_98823_1152_736 | -
rxn05332_c0: (3R)-3-Hydroxypalmitoyl-[acyl-carrier-protein] hydro-lyase | R-3-hydroxypalmitoyl-acyl-carrierprotein- ⇌ H2O + (2E)-Hexadecenoyl-[acp] | cytosol | 4.2.1.59, 4.2.1.58, 4.2.1.60, 4.2.1.61 | k141_98823_1152_736 | -
rxn05333_c0: (3R)-3-Hydroxybutanoyl-[acyl-carrier-protein] hydro-lyase | (R)-3-Hydroxydecanoyl-[acyl-carrier protein] ⇌ H2O + (2E)-Decenoyl-[acp] | cytosol | 4.2.1.59, 4.2.1.58, 4.2.1.60, 4.2.1.61 | k141_98823_1152_736 | -
rxn05334_c0: (3R)-3-Hydroxybutanoyl-[acyl-carrier-protein] hydro-lyase | (R)-3-Hydroxyoctanoyl-[acyl-carrier protein] → H2O + (2E)-Octenoyl-[acp] | cytosol | 4.2.1.59, 4.2.1.58, 4.2.1.60, 4.2.1.61 | k141_98823_1152_736 | -
rxn05335_c0: (3R)-3-Hydroxypalmitoyl-[acyl-carrier-protein] hydro-lyase | HMA ⇌ H2O + (2E)-Tetradecenoyl-[acp] | cytosol | 4.2.1.59, 4.2.1.58, 4.2.1.60, 4.2.1.61 | k141_98823_1152_736 | -
rxn05343_c0: Octanoyl-[acyl-carrier protein]:malonyl-[acyl-carrier-protein] C-acyltransferase (decarboxylating) | H+ + Octanoyl-ACP + Malonyl-acyl-carrierprotein- → CO2 + 3-oxodecanoyl-acp + ACP | cytosol | 2.3.1.179, 2.3.1.41 | k141_98823_2917_1778 | -
rxn31225_c0: 3-oxoacyl-[acyl-carrier-protein] synthase III, beta-ketoacyl-ACP synthase III / 3-ketoacyl-acyl carrier protein synthase III (KAS III) | Acetyl-CoA + ACP ⇌ CoA + Acetyl-ACP | cytosol | 2.3.1.41, 2.3.1.179 | k141_98823_2917_1775 | -
rxn05347_c0: Acyl-[acyl-carrier-protein]:malonyl-[acyl-carrier-protein] C-acyltransferase (decarboxylating) | H+ + Malonyl-acyl-carrierprotein- + Acetyl-ACP → CO2 + ACP + Acetoacetyl-ACP | cytosol | 2.3.1.179, 2.3.1.41 | k141_98823_2917_1778 | -
rxn05344_c0: Tetradecanoyl-[acyl-carrier protein]:malonyl-[acyl-carrier-protein] C-acyltransferase (decarboxylating) | H+ + Malonyl-acyl-carrierprotein- + Myristoyl-ACP → CO2 + ACP + 3-oxohexadecanoyl-acp | cytosol | 2.3.1.179, 2.3.1.41 | k141_98823_2917_1778 | -
rxn05345_c0: dodecanoyl-[acyl-carrier-protein]:malonyl-[acyl-carrier-protein] C-acyltransferase (decarboxylating) | H+ + Malonyl-acyl-carrierprotein- + Dodecanoyl-ACP → CO2 + ACP + 3-oxotetradecanoyl-acp | cytosol | 2.3.1.179, 2.3.1.41 | k141_98823_2917_1778 | -
rxn05346_c0: butyryl-[acyl-carrier protein]:malonyl-[acyl-carrier-protein] C-acyltransferase (decarboxylating) | H+ + Malonyl-acyl-carrierprotein- + Butyryl-ACP → CO2 + ACP + 3-Oxohexanoyl-[acp] | cytosol | 2.3.1.179, 2.3.1.41 | k141_98823_2917_1778 | -
rxn05348_c0: Decanoyl-[acyl-carrier protein]:malonyl-[acyl-carrier-protein] C-acyltransferase (decarboxylating) | H+ + Malonyl-acyl-carrierprotein- + Decanoyl-ACP → CO2 + ACP + 3-oxododecanoyl-acp | cytosol | 2.3.1.179, 2.3.1.41 | k141_98823_2917_1778 | -
rxn05350_c0: hexanoyl-[acyl-carrier protein]:malonyl-[acyl-carrier-protein] C-acyltransferase (decarboxylating) | H+ + Malonyl-acyl-carrierprotein- + Hexanoyl-ACP → CO2 + ACP + 3-oxooctanoyl-acp | cytosol | 2.3.1.179, 2.3.1.41 | k141_98823_2917_1778 | -
rxn06698_c0: (3R)-3-Hydroxypalmitoyl-[acyl-carrier protein] hydro-lyase | R-3-hydroxypalmitoyl-acyl-carrierprotein- ⇌ H2O + 2-Hexadecenoyl-[acyl-carrier protein] | cytosol | 4.2.1.59, 4.2.1.58, 4.2.1.60, 4.2.1.61 | k141_98823_1152_736 | -
rxn07976_c0: 3-hydroxyacyl-[acyl-carrier-protein] dehydratase (n-C12:1) | (R)-3-hydroxy-cis-dodec-5-enoyl-[acyl-carrier protein] → H2O + trans-3-cis-5-dodecenoyl-[acyl-carrier protein] | cytosol | 4.2.1.59, 4.2.1.58, 4.2.1.60, 4.2.1.61 | k141_98823_1152_736 | -
rxn07977_c0: 3-hydroxyacyl-[acyl-carrier-protein] dehydratase (n-C14:1) | (R)-3-hydroxy-cis-myristol-7-eoyl-[acyl-carrier protein] → H2O + trans-3-cis-7-myristoleoyl-[acyl-carrier protein] | cytosol | 4.2.1.59, 4.2.1.58, 4.2.1.60, 4.2.1.61 | k141_98823_1152_736 | -
rxn07978_c0: 3-hydroxyacyl-[acyl-carrier-protein] dehydratase (n-C16:1) | (R)-3-hydroxy-cis-palm-9-eoyl-[acyl-carrier protein] → H2O + trans-3-cis-9-palmitoleoyl-[acyl-carrier protein] | cytosol | 4.2.1.59, 4.2.1.58, 4.2.1.60, 4.2.1.61 | k141_98823_1152_736 | -
rxn07979_c0: 3-hydroxyacyl-[acyl-carrier-protein] dehydratase (n-C18:0) | R-3-Hydroxyoctadecanoyl-acyl-carrierprotein- → H2O + trans-octadec-2-enoyl-[acyl-carrier protein] | cytosol | 4.2.1.59, 4.2.1.58, 4.2.1.60, 4.2.1.61 | k141_98823_1152_736 | -
rxn07980_c0: 3-hydroxyacyl-[acyl-carrier-protein] dehydratase (n-C18:1) | (R)-3-hydroxy-cis-vacc-11-enoyl-[acyl-carrier protein] → H2O + trans-3-cis-11-vacceoyl-[acyl-carrier protein] | cytosol | 4.2.1.59, 4.2.1.58, 4.2.1.60, 4.2.1.61 | k141_98823_1152_736 | -